biotin biosynthesis from 8-amino-7-oxononanoate I in an organism that the file does not name
Subsystem of halo_metacycmodel_60 (Halo-GEM), a genome-scale metabolic model of an organism that the file does not name. It holds 3 reactions and 3 genes.

1. 7,8-diaminopelargonic acid synthase;7,8-diaminopelargonic acid aminotransferase (DAPASYN-RXN), EC 2.6.1.62
   8-amino-7-oxononanoate + S-Adenosyl-L-methionine <-> 7,8-diaminopelargonate + S-adenosyl-4-methylsulfanyl-2-oxobutanoate  (system)
   Genes: g2562

2. dethiobiotin synthetase (DETHIOBIOTIN-SYN-RXN), EC 6.3.3.3
   ATP + CO2 + 7,8-diaminopelargonate -> ADP + dethiobiotin + 3 H+ + phosphate  (system)
   Genes: g2563

3. biotin synthase (2.8.1.6-RXN), EC 2.8.1.6
   dethiobiotin + 2 Reduced-2Fe-2S-Ferredoxins + 2 S-Adenosyl-L-methionine + S-sulfanyl-[sulfur acceptor] -> biotin + 2 5'-deoxyadenosine + 2 L-methionine + 2 Oxidized-2Fe-2S-Ferredoxins + Unsulfurated-Sulfur-Acceptors  (system)
   Genes: g2567